3-chlorotoluene degradation II in an organism or community that the file does not name
Subsystem of filtered-Reactions.tbl (DriesClose/Validation-PaRMMoSaHN), a genome-scale metabolic model of an organism or community that the file does not name. It holds 6 reactions and 1 gene.

1. 4-hydroxybenzaldehyde:NAD+ oxidoreductase (rxn00957_c0), EC 1.2.1.28
   H2O + NAD + p-Hydroxybenzaldehyde ⇌ 2 H+ + NADH + 4-Hydroxybenzoate  (cytosol)

2. Benzaldehyde:NAD+ oxidoreductase (rxn01032_c0), EC 1.2.1.28
   H2O + NAD + Benzaldehyde ⇌ 2 H+ + NADH + Benzoate  (cytosol)
   Genes: OCPOBL_10960

3. p-Methylbenzaldehyde:NADP+ oxidoreductase (rxn03601_c0), EC 1.2.1.7
   H2O + NADP + p-Tolualdehyde ⇌ 2 H+ + NADPH + Toluate  (cytosol)
   Genes: OCPOBL_10960

4. rxn03934 (rxn03934_c0), EC 1.2.1.7
   H2O + NADP + o-Tolualdehyde ⇌ 2 H+ + NADPH + o-Toluate  (cytosol)
   Genes: OCPOBL_10960

5. rxn03935 (rxn03935_c0), EC 1.2.1.7
   H2O + NADP + m-Tolualdehyde ⇌ 2 H+ + NADPH + m-toluate  (cytosol)
   Genes: OCPOBL_10960

6. 3-hydroxybenzaldehyde:NAD+ oxidoreductase (rxn07482_c0), EC 1.2.1.28
   H2O + NAD + 3-Hydroxybenzaldehyde ⇌ 2 H+ + NADH + 3-Hydroxybenzoate  (cytosol)